wt-chem (babakml/FBA_perturbation): Alanine and Aspartate Metabolism
Organism: an organism or community that the file does not name
3 reactions and 4 genes.
The model file names no subsystems; reactions are grouped by the subsystem or pathway that their identifiers have in BiGG, VMH, KEGG or MetaCyc, so a group may be only a fragment of its pathway.

- L-Asparagine + H2O => L-Aspartate + Ammonium in the cytosol. L-asparaginase (EC 3.5.1.1), encoded by EF1163 or EF1158.
- L-Alanine <=> D-Alanine in the cytosol. alanine racemase (EC 5.1.1.1), encoded by EF0849.
- 2-Oxoglutarate + L-Alanine <=> L-Glutamate + Pyruvate in the cytosol. L-alanine transaminase (EC 2.6.1.2), encoded by EF1314.